Propanoate metabolism in Bradyrhizobium japonicum
Subsystem of Bradyrhizobium japonicum_GCF_001887695.1 (jmcamza/biotech-strains-gems), a genome-scale metabolic model of Bradyrhizobium japonicum. It holds 3 reactions and 7 genes.
The model file names no subsystems; reactions are grouped by the subsystem or pathway that their identifiers have in BiGG, VMH, KEGG or MetaCyc, so a group may be only a fragment of its pathway.

1. Acetyl-CoA synthase (propionate) (ACS2), EC 6.2.1.17
   ATP + CoA + Propionate (n-C3:0) -> AMP + Propanoyl-CoA + Diphosphate  (cytosol)
   Genes: WP_071909284.1 or WP_071909611.1 or WP_071913739.1 or WP_071914880.1

2. Propionyl-CoA carboxylase (PPCOAC), EC 6.4.1.3
   ATP + Bicarbonate + Propanoyl-CoA -> ADP + H+ + (S)-Methylmalonyl-CoA + Phosphate  (cytosol)
   Genes: WP_071909064.1 and WP_071909639.1

3. (S)-Methylmalonate semialdehyde:NAD+ oxidoreductase (CoA-propanoylating) (MMTSAO), EC 1.2.1.27
   CoA + NAD+ + (S)-Methylmalonate semialdehyde -> CO2 + NADH + Propanoyl-CoA  (cytosol)
   Genes: WP_074076614.1

Genes: WP_071909284.1, WP_071909611.1, WP_071913739.1, WP_071914880.1, WP_074076614.1, WP_071909064.1, WP_071909639.1